CoA Biosynthesis in Bacteroides thetaiotaomicron VPI-5482
Subsystem of modelJoint_HS_ALL_c400 (opencobra/cobratoolbox), a genome-scale metabolic model of Bacteroides thetaiotaomicron VPI-5482. It holds 6 reactions and 13 genes.

- HSatp + HSpnto-R => HSh + HSadp + HS4ppan in the cytosol. PNTK, encoded by (79646.1) or (80025.2) or (53354.1) or (53354.3) or (80025.1) or (53354.2) or (80025.3) or (80025.4) or (55229.1).
- HSatp + HScys-L + HS4ppan => HSh + HSamp + HSppi + HS4ppcys in the cytosol. PPNCL3, encoded by 79717.1.
- HSh + HS4ppcys => HSco2 + HSpan4p in the cytosol. PPCDC, encoded by 60490.1.
- HSatp + HSh + HSpan4p <=> HSppi + HSdpcoa in the cytosol. PTPAT, encoded by 80347.1.
- HSatp + HSdpcoa => HSh + HSadp + HScoa in the cytosol. DPCOAK, encoded by 80347.1.
- HSatp + HSpnto-R => HSh + HSadp + HS4ppan in the mitochondrion. PNTKm, encoded by 80025.5.

Genes: 80347.1, 79646.1, 80025.2, 53354.1, 53354.3, 80025.1, 53354.2, 80025.3, 80025.4, 55229.1, 80025.5, 60490.1, 79717.1